GCA_003479805.1 (dienerlab/2026_strain_course): L-aspartate degradation I
Organism: an organism or community that the file does not name
7 reactions and 2 genes.

1. L-Aspartate:2-oxoglutarate aminotransferase (rxn00260_c0), EC 2.6.1.1, 2.6.1.57, 2.6.1.27
   2-Oxoglutarate + L-Aspartate ⇌ L-Glutamate + Oxaloacetate  (cytosol)
   Genes: QUHV01000001_1_231 or QUHV01000001_1_54
   KEGG R00355; MetaNetX MNXR96079

2. L-Phenylalanine:2-oxoglutarate aminotransferase (rxn00493_c0), EC 2.6.1.1, 2.6.1.57, 2.6.1.27
   2-Oxoglutarate + L-Phenylalanine ⇌ L-Glutamate + Phenylpyruvate  (cytosol)
   Genes: QUHV01000001_1_231 or QUHV01000001_1_54
   MetaNetX MNXR102631

3. L-Tyrosine:2-oxoglutarate aminotransferase (rxn00527_c0), EC 2.6.1.1, 2.6.1.57, 2.6.1.27
   2-Oxoglutarate + L-Tyrosine ⇌ L-Glutamate + p-hydroxyphenylpyruvate  (cytosol)
   Genes: QUHV01000001_1_231 or QUHV01000001_1_54
   KEGG R00734; MetaNetX MNXR105000

4. L-Cysteine:2-oxoglutarate aminotransferase (rxn00647_c0), EC 2.6.1.1, 2.6.1.57, 2.6.1.27
   2-Oxoglutarate + L-Cysteine ⇌ L-Glutamate + Mercaptopyruvate  (cytosol)
   Genes: QUHV01000001_1_231 or QUHV01000001_1_54
   KEGG R00895, R00896; MetaNetX MNXR96990

5. L-Cysteate:2-oxoglutarate aminotransferase (rxn01757_c0), EC 2.6.1.1, 2.6.1.57, 2.6.1.27
   2-Oxoglutarate + L-Cysteate ⇌ L-Glutamate + 3-Sulfopyruvate  (cytosol)
   Genes: QUHV01000001_1_231 or QUHV01000001_1_54
   KEGG R02433; MetaNetX MNXR95161

6. 3-Sulfino-L-alanine:2-oxoglutarate aminotransferase (rxn01906_c0), EC 2.6.1.1, 2.6.1.57, 2.6.1.27
   2-Oxoglutarate + 3-Sulfinoalanine ⇌ L-Glutamate + 3-Sulfinopyruvate  (cytosol)
   Genes: QUHV01000001_1_231 or QUHV01000001_1_54
   KEGG R02619; MetaNetX MNXR107620

7. L-erythro-4-Hydroxyglutamate:2-oxoglutarate aminotransferase (rxn15507_c0), EC 2.6.1.1, 2.6.1.57, 2.6.1.27
   2-Oxoglutarate + (2S,4R)-2-amino-4-hydroxypentanedioate ⇌ L-Glutamate + (2R)-2-hydroxy-4-oxopentanedioate  (cytosol)
   Genes: QUHV01000001_1_231 or QUHV01000001_1_54